One subsystem of Dickeya_0 (cgj-tang/MAMBO_MCMC_run), a genome-scale metabolic model of Dickeya parazeae Ech586: 4 reactions and 5 genes.
The model file names no subsystems; reactions are grouped by the subsystem or pathway that their identifiers have in BiGG, VMH, KEGG or MetaCyc, so a group may be only a fragment of its pathway.

1. ATP:acetate phosphotransferase, EC 2.7.2.1, 2.7.2.15
   ATP + Acetate <-> ADP + Acetylphosphate  (cytosol_0)
   Genes: fig|590409.4.peg.2769

2. acetyl CoA phosphate acetyltransferase, EC 2.3.1.8
   Phosphate + Acetyl-CoA <-> CoA + Acetylphosphate  (cytosol_0)
   Genes: fig|590409.4.peg.2770

3. L-arginine:taurine amidinotransferase, EC 2.1.4.1
   L-Arginine + Taurine <-> Ornithine + Taurocyamine  (cytosol_0)
   Genes: (fig|590409.4.peg.3629) or (fig|590409.4.peg.799)

4. Taurine:2-oxoglutarate aminotransferase, EC 2.6.1.55
   2-Oxoglutarate + Taurine <-> L-Glutamate + Sulfoacetaldehyde  (cytosol_0)
   Genes: fig|590409.4.peg.3934

Genes: fig|590409.4.peg.2769, fig|590409.4.peg.3629, fig|590409.4.peg.799, fig|590409.4.peg.2770, fig|590409.4.peg.3934

Subsystem: Taurine and hypotaurine metabolism